E. coli iJR904 (bioasp/meneco-pp): Pyruvate metabolism
Organism: an organism or community that the file does not name
6 reactions.
The model file names no subsystems; reactions are grouped by the subsystem or pathway that their identifiers have in BiGG, VMH, KEGG or MetaCyc, so a group may be only a fragment of its pathway.

- Acetaldehyde + CoA + NAD+ -> H+ + Acetyl-CoA + NADH in the cytosol. ACALDi, no gene assigned.
- Acetyl-CoA + 2 H+ + 2 NADH <-> 2 NAD+ + Ethanol + CoA in the cytosol. Acetaldehyde dehydrogenase, no gene assigned.
- Acetyl-CoA + Phosphate <-> Acetyl phosphate + CoA in the cytosol. Phosphotransacetylase (EC 2.3.1.8), no gene assigned.
- Acetate + ATP C10H12N5O13P3 <-> ADP C10H12N5O10P2 + Acetyl phosphate in the cytosol. Acetate kinase (EC 2.7.2.1, 2.7.2.15), no gene assigned.
- Acetate + ATP C10H12N5O13P3 + CoA -> Diphosphate + AMP C10H12N5O7P + Acetyl-CoA in the cytosol. Acetyl-CoA synthetase (EC 6.2.1.1), no gene assigned.
- CoA + Pyruvate -> Formate + Acetyl-CoA in the cytosol. Pyruvate formate lyase (EC 2.3.1.54), no gene assigned.